A KEGG organism pathway
Organism: Burkholderia multivorans DDS 15A-1 (Prokaryotes > Bacteria > Betaproteobacteria > Burkholderia) (part 5 of 10)
Projected from a reference pathway through KEGG orthologs, so not all of it need apply to this organism.

Reaction sequence 79:
2. (S)-1-Pyrroline-5-carboxylate <=> L-Glutamate 5-semialdehyde. L-Glutamate 5-semialdehyde <=> (S)-1-Pyrroline-5-carboxylate + H2O (R03314). Non-enzymatic.
3. L-Glutamate 5-semialdehyde <=> L-Glutamate. L-Glutamate 5-semialdehyde + NADP+ + H2O <=> L-Glutamate + NADPH + H+ (R13148, EC 1.2.1.88). Catalysed by RHH-type transcriptional regulator, proline utilization regulon repressor / proline dehydrogenase / delta 1-pyrroline-5-carboxylate dehydrogenase: DM80_1579.

Reaction sequence 80 (genes listed for only part of it):
1. Uroporphyrinogen III <=> Precorrin 2. 2 S-Adenosyl-L-methionine + Uroporphyrinogen III <=> 2 S-Adenosyl-L-homocysteine + Precorrin 2 (R03194, EC 2.1.1.107). Catalysed by uroporphyrin-III C-methyltransferase: cobA (DM80_2493), cobA (DM80_3342), cobA (DM80_5460); uroporphyrinogen III methyltransferase / synthase: DM80_2540.
2. Precorrin 2 <=> Sirohydrochlorin. Reaction R03947. No gene is listed for this step.
3. Sirohydrochlorin <=> Cobalt-sirohydrochlorin. Sirohydrochlorin + Cobalt ion <=> Cobalt-sirohydrochlorin + 2 H+ (R05807, EC 4.99.1.3). Catalysed by sirohydrochlorin cobaltochelatase: DM80_2494.
4. Cobalt-sirohydrochlorin <=> Cobalt-factor III. Cobalt-sirohydrochlorin + S-Adenosyl-L-methionine <=> Cobalt-factor III + S-Adenosyl-L-homocysteine (R05808, EC 2.1.1.151). Catalysed by precorrin-2/cobalt-factor-2 C20-methyltransferase: cobI (DM80_3326).
5. Cobalt-factor III <=> Cobalt-precorrin 4. S-Adenosyl-L-methionine + Cobalt-factor III + Reduced acceptor <=> S-Adenosyl-L-homocysteine + Cobalt-precorrin 4 + Acceptor (R11580, EC 2.1.1.272). Catalysed by cobalt-precorrin 5A hydrolase / cobalt-factor III methyltransferase / precorrin-3B C17-methyltransferase: cobJ (DM80_3327).
6. Cobalt-precorrin 4 <=> Cobalt-precorrin 5A. Cobalt-precorrin 4 + S-Adenosyl-L-methionine <=> Cobalt-precorrin 5A + S-Adenosyl-L-homocysteine (R05810, EC 2.1.1.271). Catalysed by precorrin-4/cobalt-precorrin-4 C11-methyltransferase: cobM (DM80_3320).
7. Cobalt-precorrin 5A <=> Cobalt-precorrin 5B. Cobalt-precorrin 5A + H2O <=> Cobalt-precorrin 5B + Acetaldehyde (R07772, EC 3.7.1.12). Catalysed by cobalt-precorrin 5A hydrolase: DM80_3343; cobalt-precorrin 5A hydrolase / cobalt-factor III methyltransferase / precorrin-3B C17-methyltransferase: cobJ.
8. Cobalt-precorrin 5B <=> Cobalt-precorrin 6. Cobalt-precorrin 5B + S-Adenosyl-L-methionine <=> Cobalt-precorrin 6 + S-Adenosyl-L-homocysteine (R07773, EC 2.1.1.195). Catalysed by cobalt-precorrin-5B (C1)-methyltransferase: cbiD (DM80_3322).
9. Cobalt-precorrin 6 <=> Cobalt-dihydro-precorrin 6. Cobalt-precorrin 6 + NADH + H+ <=> Cobalt-dihydro-precorrin 6 + NAD+ (R05812, EC 1.3.1.106). Catalysed by precorrin-6A/cobalt-precorrin-6A reductase: DM80_3321.
10. Cobalt-dihydro-precorrin 6 <=> Cobalt-precorrin 7. Cobalt-dihydro-precorrin 6 + S-Adenosyl-L-methionine <=> Cobalt-precorrin 7 + S-Adenosyl-L-homocysteine + CO2 (R07774, EC 2.1.1.196). Catalysed by precorrin-6B C5,15-methyltransferase / cobalt-precorrin-6B C5,C15-methyltransferase: cbiT (DM80_3323).
11. Cobalt-precorrin 7 <=> Cobalt-precorrin 8. Cobalt-precorrin 7 + S-Adenosyl-L-methionine <=> Cobalt-precorrin 8 + S-Adenosyl-L-homocysteine (R07775, EC 2.1.1.289). Catalysed by precorrin-6B C5,15-methyltransferase / cobalt-precorrin-6B C5,C15-methyltransferase: cbiT.
12. Cobalt-precorrin 8 <=> Cobyrinate (R05814, EC 5.4.99.60). Catalysed by precorrin-8X/cobalt-precorrin-8 methylmutase: DM80_3325.
13. Cobyrinate <=> Cob(II)yrinate a,c diamide. Cobyrinate + 2 L-Glutamine + 2 ATP + 2 H2O <=> Cob(II)yrinate a,c diamide + 2 L-Glutamate + 2 ADP + 2 Orthophosphate (R05815, EC 6.3.5.11). Catalysed by cobyrinic acid a,c-diamide synthase: DM80_3345.

Reaction sequence 81 (genes listed for only part of it):
1. Uroporphyrinogen III <=> Precorrin 2. Reaction R03194 (cobA, DM80_2540), as in step 1 of reaction sequence 80.
2. Precorrin 2 <=> Precorrin 3A. S-Adenosyl-L-methionine + Precorrin 2 <=> S-Adenosyl-L-homocysteine + Precorrin 3A + H+ (R03948, EC 2.1.1.130). Catalysed by precorrin-2/cobalt-factor-2 C20-methyltransferase: cobI.
3. Precorrin 3A <=> Precorrin 3B. Precorrin 3A + Oxygen + NADH + H+ <=> Precorrin 3B + NAD+ + H2O (R05217, EC 1.14.13.83). Catalysed by precorrin-3B synthase: cobG (DM80_3324).
4. Precorrin 3B <=> Precorrin 4. S-Adenosyl-L-methionine + Precorrin 3B <=> S-Adenosyl-L-homocysteine + Precorrin 4 (R05180, EC 2.1.1.131). Catalysed by cobalt-precorrin 5A hydrolase / cobalt-factor III methyltransferase / precorrin-3B C17-methyltransferase: cobJ.
5. Precorrin 4 <=> Precorrin 5. S-Adenosyl-L-methionine + Precorrin 4 <=> S-Adenosyl-L-homocysteine + Precorrin 5 (R05181, EC 2.1.1.133). Catalysed by precorrin-4/cobalt-precorrin-4 C11-methyltransferase: cobM.
6. Precorrin 5 <=> Precorrin 6X. Reaction R05219. No gene is listed for this step.
7. Precorrin 6X <=> Precorrin 6Y. Precorrin 6Y + NADP+ <=> Precorrin 6X + NADPH + H+ (R05150, EC 1.3.1.54). Catalysed by precorrin-6A/cobalt-precorrin-6A reductase: DM80_3321.
8. Precorrin 6Y <=> Precorrin 8X. 2 S-Adenosyl-L-methionine + Precorrin 6Y <=> 2 S-Adenosyl-L-homocysteine + Precorrin 8X + CO2 (R05149, EC 2.1.1.132). Catalysed by precorrin-6B C5,15-methyltransferase / cobalt-precorrin-6B C5,C15-methyltransferase: cbiT.
9. Precorrin 8X <=> Hydrogenobyrinate (R05177, EC 5.4.99.61). Catalysed by precorrin-8X/cobalt-precorrin-8 methylmutase: DM80_3325.
10. Hydrogenobyrinate <=> Hydrogenobyrinate a,c diamide. Hydrogenobyrinate + 2 L-Glutamine + 2 ATP + 2 H2O <=> Hydrogenobyrinate a,c diamide + 2 Orthophosphate + 2 L-Glutamate + 2 ADP (R05224, EC 6.3.5.9). Catalysed by cobyrinic acid a,c-diamide synthase: DM80_3345.
11. Hydrogenobyrinate a,c diamide <=> Cob(II)yrinate a,c diamide. Hydrogenobyrinate a,c diamide + Cobalt ion + ATP + H2O <=> Cob(II)yrinate a,c diamide + Orthophosphate + ADP + H+ (R05227, EC 6.6.1.2). Catalysed by cobaltochelatase CobN: cobN (DM80_3339); cobaltochelatase CobS: cobS (DM80_3689); cobaltochelatase CobT: DM80_3688.

Reaction sequence 82 (genes listed for only part of it):
1. UDP-N-acetyl-alpha-D-glucosamine <=> UDP-3-O-(3-hydroxytetradecanoyl)-N-acetylglucosamine. (3R)-3-Hydroxytetradecanoyl-[acyl-carrier protein] + UDP-N-acetyl-alpha-D-glucosamine <=> Acyl-carrier protein + UDP-3-O-(3-hydroxytetradecanoyl)-N-acetylglucosamine (R04567, EC 2.3.1.129). Catalysed by UDP-N-acetylglucosamine acyltransferase: lpxA (DM80_2968).
2. UDP-3-O-(3-hydroxytetradecanoyl)-N-acetylglucosamine <=> UDP-3-O-(3-hydroxytetradecanoyl)-D-glucosamine. UDP-3-O-(3-hydroxytetradecanoyl)-N-acetylglucosamine + H2O <=> UDP-3-O-(3-hydroxytetradecanoyl)-D-glucosamine + Acetate (R04587, EC 3.5.1.108). Catalysed by UDP-3-O-[3-hydroxymyristoyl] N-acetylglucosamine deacetylase: lpxC (DM80_1101).
3. UDP-3-O-(3-hydroxytetradecanoyl)-D-glucosamine <=> UDP-2,3-bis(3-hydroxytetradecanoyl)glucosamine. UDP-3-O-(3-hydroxytetradecanoyl)-D-glucosamine + (3R)-3-Hydroxytetradecanoyl-[acyl-carrier protein] <=> UDP-2,3-bis(3-hydroxytetradecanoyl)glucosamine + Acyl-carrier protein (R04550, EC 2.3.1.191). Catalysed by UDP-3-O-[3-hydroxymyristoyl] glucosamine N-acyltransferase: lpxD (DM80_2966).
4. UDP-2,3-bis(3-hydroxytetradecanoyl)glucosamine <=> Lipid X. UDP-2,3-bis(3-hydroxytetradecanoyl)glucosamine + H2O <=> UMP + Lipid X (R04549, EC 3.6.1.54). Catalysed by UDP-2,3-diacylglucosamine hydrolase: lpxH (DM80_2890).
5. UDP-2,3-bis(3-hydroxytetradecanoyl)glucosamine + Lipid X <=> Lipid A disaccharide. UDP-2,3-bis(3-hydroxytetradecanoyl)glucosamine + Lipid X <=> UDP + Lipid A disaccharide (R04606, EC 2.4.1.182). Catalysed by lipid-A-disaccharide synthase: lpxB (DM80_2969).
6. Lipid A disaccharide <=> 2,3,2'3'-Tetrakis(3-hydroxytetradecanoyl)-D-glucosaminyl-1,6-beta-D-glucosamine 1,4'-bisphosphate. ATP + Lipid A disaccharide <=> ADP + 2,3,2'3'-Tetrakis(3-hydroxytetradecanoyl)-D-glucosaminyl-1,6-beta-D-glucosamine 1,4'-bisphosphate (R04657, EC 2.7.1.130). Catalysed by tetraacyldisaccharide 4'-kinase: lpxK (DM80_2419).
7. 2,3,2'3'-Tetrakis(3-hydroxytetradecanoyl)-D-glucosaminyl-1,6-beta-D-glucosamine 1,4'-bisphosphate <=> 3-Deoxy-D-manno-octulosonyl-lipid IV(A). 2,3,2'3'-Tetrakis(3-hydroxytetradecanoyl)-D-glucosaminyl-1,6-beta-D-glucosamine 1,4'-bisphosphate + CMP-3-deoxy-D-manno-octulosonate <=> 3-Deoxy-D-manno-octulosonyl-lipid IV(A) + CMP (R04658, EC 2.4.99.12). Catalysed by 3-deoxy-D-manno-octulosonic-acid transferase: DM80_780.
8. 3-Deoxy-D-manno-octulosonyl-lipid IV(A) <=> KDO2-lipid IVA. 3-Deoxy-D-manno-octulosonyl-lipid IV(A) + CMP-3-deoxy-D-manno-octulosonate <=> KDO2-lipid IVA + CMP (R05074, EC 2.4.99.13). Catalysed by 3-deoxy-D-manno-octulosonic-acid transferase: DM80_780.
9. KDO2-lipid IVA <=> Lauroyl-KDO2-lipid IV(A). Dodecanoyl-[acyl-carrier protein] + KDO2-lipid IVA <=> Lauroyl-KDO2-lipid IV(A) + Acyl-carrier protein (R05146, EC 2.3.1.241). Catalysed by Kdo2-lipid IVA lauroyltransferase/acyltransferase: DM80_1833.
10. Lauroyl-KDO2-lipid IV(A) <=> KDO2-lipid A. Reaction R05075. No gene is listed for this step.

Reaction sequence 83 (genes listed for only part of it):
1. L-Aspartate <=> 4-Phospho-L-aspartate. Reaction R00480 (DM80_2898), as in step 1 of reaction sequence 10.
2. 4-Phospho-L-aspartate <=> L-Aspartate 4-semialdehyde. Reaction R02291 (asd), as in step 2 of reaction sequence 10.
3. L-Aspartate 4-semialdehyde <=> L-Homoserine. Reaction R01773 (DM80_3172), as in step 3 of reaction sequence 28. Alternatively: Reaction R01775 (DM80_3172), as in step 3 of reaction sequence 28.
4. L-Homoserine <=> O-Succinyl-L-homoserine. Succinyl-CoA + L-Homoserine <=> CoA + O-Succinyl-L-homoserine (R01777, EC 2.3.1.46). Catalysed by homoserine O-acetyltransferase/O-succinyltransferase: metX (DM80_1811).
5. O-Succinyl-L-homoserine <=> L-Cystathionine. Reaction R03260. No gene is listed for this step.
6. From the product of step 3: L-Homoserine <=> O-Phospho-L-homoserine. Reaction R01771 (thrB), as in step 4 of reaction sequence 28.
7. O-Phospho-L-homoserine <=> L-Cystathionine. Reaction R13363. No gene is listed for this step.
8. L-Cystathionine <=> L-Homocysteine. L-Cystathionine + H2O <=> L-Homocysteine + Ammonia + Pyruvate (R01286, EC 4.4.1.13). Catalysed by cysteine-S-conjugate beta-lyase: metC (DM80_3244).
9. L-Homocysteine <=> L-Methionine. 5-Methyltetrahydrofolate + L-Homocysteine <=> Tetrahydrofolate + L-Methionine (R00946, EC 2.1.1.13). Catalysed by 5-methyltetrahydrofolate--homocysteine methyltransferase: metH (DM80_2002), DM80_2003. Alternatively: 5-Methyltetrahydropteroyltri-L-glutamate + L-Homocysteine <=> Tetrahydropteroyltri-L-glutamate + L-Methionine (R04405, EC 2.1.1.14). Catalysed by 5-methyltetrahydropteroyltriglutamate--homocysteine methyltransferase: metE (DM80_4823).

Reaction sequence 84 (genes listed for only part of it):
1. Acetyl-CoA <=> Pyruvate. Reaction R01196 or R10866. No gene is listed for this step.
2. Pyruvate <=> Phosphoenolpyruvate. ATP + Pyruvate + H2O <=> AMP + Phosphoenolpyruvate + Orthophosphate (R00199, EC 2.7.9.2). Catalysed by pyruvate, water dikinase: ppsA (DM80_2973), ppsA (DM80_6387).
3. Phosphoenolpyruvate <=> Oxaloacetate. Orthophosphate + Oxaloacetate <=> H2O + Phosphoenolpyruvate + CO2 (R00345, EC 4.1.1.31). Catalysed by phosphoenolpyruvate carboxylase: DM80_2538.
4. Oxaloacetate <=> (S)-Malate. Reaction R00342 (mdh), as in step 10 of reaction sequence 3.
5. (S)-Malate <=> Fumarate. Reaction R01082 (DM80_2776, fumC), as in step 9 of reaction sequence 3.
6. Fumarate <=> Succinate. Reaction R02164 (sdhA, DM80_3846, DM80_5718, DM80_6220, DM80_6284, sdhC, sdhD), as in step 8 of reaction sequence 3.
7. Succinate <=> Succinyl-CoA. Reaction R00405 (sucD, sucC), as in step 7 of reaction sequence 3.
8. Succinyl-CoA <=> 2-Oxoglutarate. Reaction R01197. No gene is listed for this step.
9. 2-Oxoglutarate <=> Isocitrate. Reaction R00267 (icd, DM80_2438), as in step 3 of reaction sequence 3.
10. Isocitrate <=> cis-Aconitate. Reaction R01900 (acnA, acnB), as in step 2 of reaction sequence 3.
11. cis-Aconitate <=> Citrate. Reaction R01325 (acnA, acnB), as in step 2 of reaction sequence 3.
12. Citrate <=> (3S)-Citryl-CoA. Reaction R01322. No gene is listed for this step.
13. (3S)-Citryl-CoA <=> Oxaloacetate + Acetyl-CoA. Reaction R00354. No gene is listed for this step.

Reaction sequence 85 (genes listed for only part of it):
1. Malonyl-[acyl-carrier protein] <=> Malonyl-[acp] methyl ester. S-Adenosyl-L-methionine + Malonyl-[acyl-carrier protein] <=> S-Adenosyl-L-homocysteine + Malonyl-[acp] methyl ester (R09543, EC 2.1.1.197). Catalysed by malonyl-CoA O-methyltransferase: DM80_2068.
2. Malonyl-[acp] methyl ester <=> 3-Ketoglutaryl-[acp] methyl ester. Malonyl-[acp] methyl ester + Malonyl-[acyl-carrier protein] <=> 3-Ketoglutaryl-[acp] methyl ester + CO2 + Acyl-carrier protein (R10115, EC 2.3.1.179). Catalysed by 3-oxoacyl-[acyl-carrier-protein] synthase II: fabF.
3. 3-Ketoglutaryl-[acp] methyl ester <=> 3-Hydroxyglutaryl-[acp] methyl ester. 3-Ketoglutaryl-[acp] methyl ester + NADPH + H+ <=> 3-Hydroxyglutaryl-[acp] methyl ester + NADP+ (R10116, EC 1.1.1.100). Catalysed by 3-oxoacyl-[acyl-carrier protein] reductase: DM80_238, DM80_2483, DM80_2543, DM80_2594, DM80_2671, DM80_4264, DM80_5148, fabG, DM80_5188.
4. 3-Hydroxyglutaryl-[acp] methyl ester <=> Enoylglutaryl-[acp] methyl ester. 3-Hydroxyglutaryl-[acp] methyl ester <=> Enoylglutaryl-[acp] methyl ester + H2O (R10117, EC 4.2.1.59). Catalysed by 3-hydroxyacyl-[acyl-carrier-protein] dehydratase: fabZ.
5. Enoylglutaryl-[acp] methyl ester <=> Glutaryl-[acp] methyl ester. Enoylglutaryl-[acp] methyl ester + NADPH + H+ <=> Glutaryl-[acp] methyl ester + NADP+ (R10118, EC 1.3.1.10). Catalysed by enoyl-[acyl-carrier protein] reductase I: DM80_6190.
6. Glutaryl-[acp] methyl ester <=> 3-Ketopimeloyl-[acp] methyl ester. Glutaryl-[acp] methyl ester + Malonyl-[acyl-carrier protein] <=> 3-Ketopimeloyl-[acp] methyl ester + CO2 + Acyl-carrier protein (R10119, EC 2.3.1.179). Catalysed by 3-oxoacyl-[acyl-carrier-protein] synthase II: fabF.
7. 3-Ketopimeloyl-[acp] methyl ester <=> 3-Hydroxypimeloyl-[acp] methyl ester. 3-Ketopimeloyl-[acp] methyl ester + NADPH + H+ <=> 3-Hydroxypimeloyl-[acp] methyl ester + NADP+ (R10120, EC 1.1.1.100). Catalysed by 3-oxoacyl-[acyl-carrier protein] reductase: DM80_238, DM80_2483, DM80_2543, DM80_2594, DM80_2671, DM80_4264, DM80_5148, fabG, DM80_5188.
8. 3-Hydroxypimeloyl-[acp] methyl ester <=> Enoylpimeloyl-[acp] methyl ester. 3-Hydroxypimeloyl-[acp] methyl ester <=> Enoylpimeloyl-[acp] methyl ester + H2O (R10121, EC 4.2.1.59). Catalysed by 3-hydroxyacyl-[acyl-carrier-protein] dehydratase: fabZ.
9. Enoylpimeloyl-[acp] methyl ester <=> Pimeloyl-[acyl-carrier protein] methyl ester. Enoylpimeloyl-[acp] methyl ester + NADPH + H+ <=> Pimeloyl-[acyl-carrier protein] methyl ester + NADP+ (R10122, EC 1.3.1.10). Catalysed by enoyl-[acyl-carrier protein] reductase I: DM80_6190.
10. Pimeloyl-[acyl-carrier protein] methyl ester <=> Pimeloyl-[acyl-carrier protein]. Reaction R09725. No gene is listed for this step.

Reaction sequence 86 (genes listed for only part of it):
1. GTP <=> 2,5-Diamino-6-(5-phospho-D-ribosylamino)pyrimidin-4(3H)-one. GTP + 4 H2O <=> Formate + 2,5-Diamino-6-(5-phospho-D-ribosylamino)pyrimidin-4(3H)-one + 2 Orthophosphate (R00425, EC 3.5.4.25). Catalysed by GTP cyclohydrolase II: ribA (DM80_5265); 3,4-dihydroxy 2-butanone 4-phosphate synthase / GTP cyclohydrolase II: ribB (DM80_742).
2. 2,5-Diamino-6-(5-phospho-D-ribosylamino)pyrimidin-4(3H)-one <=> 5-Amino-6-(5'-phosphoribosylamino)uracil. 2,5-Diamino-6-(5-phospho-D-ribosylamino)pyrimidin-4(3H)-one + H2O <=> 5-Amino-6-(5'-phosphoribosylamino)uracil + Ammonia (R03459, EC 3.5.4.26). Catalysed by diaminohydroxyphosphoribosylaminopyrimidine deaminase / 5-amino-6-(5-phosphoribosylamino)uracil reductase: ribD (DM80_739).
3. 5-Amino-6-(5'-phosphoribosylamino)uracil <=> 5-Amino-6-(5'-phospho-D-ribitylamino)uracil. 5-Amino-6-(5'-phospho-D-ribitylamino)uracil + NADP+ <=> 5-Amino-6-(5'-phosphoribosylamino)uracil + NADPH + H+ (R03458, EC 1.1.1.193). Catalysed by diaminohydroxyphosphoribosylaminopyrimidine deaminase / 5-amino-6-(5-phosphoribosylamino)uracil reductase: ribD.
4. 5-Amino-6-(5'-phospho-D-ribitylamino)uracil <=> 5-Amino-6-(1-D-ribitylamino)uracil. Reaction R07280. No gene is listed for this step.
5. New starting compound: D-Ribulose 5-phosphate <=> L-3,4-Dihydroxybutan-2-one 4-phosphate. D-Ribulose 5-phosphate <=> L-3,4-Dihydroxybutan-2-one 4-phosphate + Formate (R07281, EC 4.1.99.12). Catalysed by 3,4-dihydroxy 2-butanone 4-phosphate synthase: ribB (DM80_2231); 3,4-dihydroxy 2-butanone 4-phosphate synthase / GTP cyclohydrolase II: ribB.
6. 5-Amino-6-(1-D-ribitylamino)uracil + L-3,4-Dihydroxybutan-2-one 4-phosphate <=> 6,7-Dimethyl-8-(D-ribityl)lumazine. 5-Amino-6-(1-D-ribitylamino)uracil + L-3,4-Dihydroxybutan-2-one 4-phosphate <=> 6,7-Dimethyl-8-(D-ribityl)lumazine + 2 H2O + Orthophosphate (R04457, EC 2.5.1.78). Catalysed by 6,7-dimethyl-8-ribityllumazine synthase: ribH (DM80_743).
7. 6,7-Dimethyl-8-(D-ribityl)lumazine <=> Riboflavin. 2 6,7-Dimethyl-8-(D-ribityl)lumazine <=> Riboflavin + 5-Amino-6-(1-D-ribitylamino)uracil (R00066, EC 2.5.1.9). Catalysed by riboflavin synthase: ribE (DM80_740).
8. Riboflavin <=> FMN. ATP + Riboflavin <=> ADP + FMN (R00549, EC 2.7.1.26). Catalysed by riboflavin kinase / FMN adenylyltransferase: ribF (DM80_2451).
9. FMN <=> FAD. ATP + FMN <=> Diphosphate + FAD (R00161, EC 2.7.7.2). Catalysed by riboflavin kinase / FMN adenylyltransferase: ribF.

Reaction sequence 87 (genes listed for only part of it):
1. Phenylacetic acid <=> Phenylacetyl-CoA. ATP + Phenylacetic acid + CoA <=> AMP + Diphosphate + Phenylacetyl-CoA (R02539, EC 6.2.1.30). Catalysed by phenylacetate-CoA ligase: paaF (DM80_1136), paaF (DM80_5441).
2. Phenylacetyl-CoA <=> 2-(1,2-Epoxy-1,2-dihydrophenyl)acetyl-CoA. Phenylacetyl-CoA + Oxygen + NADPH + H+ <=> 2-(1,2-Epoxy-1,2-dihydrophenyl)acetyl-CoA + H2O + NADP+ (R09838, EC 1.14.13.149). Catalysed by ring-1,2-phenylacetyl-CoA epoxidase subunit PaaA: DM80_1356; ring-1,2-phenylacetyl-CoA epoxidase subunit PaaB: DM80_1357; ring-1,2-phenylacetyl-CoA epoxidase subunit PaaC: DM80_1358; ring-1,2-phenylacetyl-CoA epoxidase subunit PaaD: paaJ (DM80_1359); ring-1,2-phenylacetyl-CoA epoxidase subunit PaaE: DM80_1360.
3. 2-(1,2-Epoxy-1,2-dihydrophenyl)acetyl-CoA <=> 2-Oxepin-2(3H)-ylideneacetyl-CoA (R09837, EC 5.3.3.18). Catalysed by 2-(1,2-epoxy-1,2-dihydrophenyl)acetyl-CoA isomerase: paaB (DM80_1134).
4. 2-Oxepin-2(3H)-ylideneacetyl-CoA <=> 3-Oxo-5,6-dehydrosuberyl-CoA semialdehyde. Reaction R09836. No gene is listed for this step.
5. 3-Oxo-5,6-dehydrosuberyl-CoA semialdehyde <=> 3-Oxo-5,6-dehydrosuberyl-CoA. Reaction R09820. No gene is listed for this step.
6. 3-Oxo-5,6-dehydrosuberyl-CoA <=> 5-Carboxy-2-pentenoyl-CoA. 3-Oxo-5,6-dehydrosuberyl-CoA + CoA <=> 5-Carboxy-2-pentenoyl-CoA + Acetyl-CoA (R09839, EC 2.3.1.223). Catalysed by 2-(1,2-epoxy-1,2-dihydrophenyl)acetyl-CoA isomerase: paaB.
7. 5-Carboxy-2-pentenoyl-CoA <=> (3S)-3-Hydroxyadipyl-CoA. 5-Carboxy-2-pentenoyl-CoA + H2O <=> (3S)-3-Hydroxyadipyl-CoA (R06942, EC 4.2.1.17). Catalysed by enoyl-CoA hydratase: DM80_1131.
8. (3S)-3-Hydroxyadipyl-CoA <=> 3-Oxoadipyl-CoA. (3S)-3-Hydroxyadipyl-CoA + NAD+ <=> 3-Oxoadipyl-CoA + NADH + H+ (R06941, EC 1.1.1.157). Catalysed by 3-hydroxybutyryl-CoA dehydrogenase: DM80_4241, DM80_5440, DM80_5581.
9. 3-Oxoadipyl-CoA <=> Succinyl-CoA. Succinyl-CoA + Acetyl-CoA <=> CoA + 3-Oxoadipyl-CoA (R00829, EC 2.3.1.16). Catalysed by acetyl-CoA acyltransferase: DM80_2196.

Reaction sequence 88 (genes listed for only part of it):
1. L-Tryptophan <=> L-Formylkynurenine. L-Tryptophan + Oxygen <=> L-Formylkynurenine (R00678, EC 1.13.11.11). Catalysed by tryptophan 2,3-dioxygenase: kynA (DM80_2386).
2. L-Formylkynurenine <=> L-Kynurenine. L-Formylkynurenine + H2O <=> Formate + L-Kynurenine (R01959, EC 3.5.1.9). Catalysed by arylformamidase: kynB (DM80_2388).
3. L-Kynurenine <=> 3-Hydroxy-L-kynurenine. Reaction R01960. No gene is listed for this step.
4. 3-Hydroxy-L-kynurenine <=> 3-Hydroxyanthranilate. 3-Hydroxy-L-kynurenine + H2O <=> 3-Hydroxyanthranilate + L-Alanine (R02668, EC 3.7.1.3). Catalysed by kynureninase: kynU (DM80_2387).
5. 3-Hydroxyanthranilate <=> 2-Amino-3-carboxymuconate semialdehyde. Reaction R02665. No gene is listed for this step.
6. 2-Amino-3-carboxymuconate semialdehyde <=> Quinolinate. Quinolinate + H2O <=> 2-Amino-3-carboxymuconate semialdehyde (R04293). Non-enzymatic.
7. Quinolinate <=> Nicotinate D-ribonucleotide. Reaction R03348 (nadC), as in step 3 of reaction sequence 18.
8. Nicotinate D-ribonucleotide <=> Deamino-NAD+. Reaction R03005 (DM80_2666), as in step 4 of reaction sequence 18.
9. Deamino-NAD+ <=> NAD+. Reaction R00189 (nadE), as in step 5 of reaction sequence 18. Alternatively: Reaction R00257 (nadE), as in step 5 of reaction sequence 18.

Reaction sequence 89:
1. L-Glutamine <=> Carbamoyl phosphate. 2 ATP + L-Glutamine + HCO3- + H2O <=> 2 ADP + Orthophosphate + L-Glutamate + Carbamoyl phosphate (R00575, EC 6.3.5.5). Catalysed by carbamoyl-phosphate synthase large subunit: carB (DM80_361); carbamoyl-phosphate synthase small subunit: carA (DM80_363).
2. Carbamoyl phosphate <=> N-Carbamoyl-L-aspartate. Carbamoyl phosphate + L-Aspartate <=> Orthophosphate + N-Carbamoyl-L-aspartate (R01397, EC 2.1.3.2). Catalysed by aspartate carbamoyltransferase catalytic subunit: pyrB (DM80_5182), pyrB (DM80_820).
3. N-Carbamoyl-L-aspartate <=> (S)-Dihydroorotate. (S)-Dihydroorotate + H2O <=> N-Carbamoyl-L-aspartate (R01993, EC 3.5.2.3). Catalysed by dihydroorotase: pyrC (DM80_4779), pyrC (DM80_819), pyrC (DM80_996).
4. (S)-Dihydroorotate <=> Orotate. (S)-Dihydroorotate + Quinone <=> Orotate + Hydroquinone (R01868, EC 1.3.5.2). Catalysed by dihydroorotate dehydrogenase: pyrD (DM80_78).
5. Orotate + 5-Phospho-alpha-D-ribose 1-diphosphate <=> Orotidine 5'-phosphate. Orotidine 5'-phosphate + Diphosphate <=> Orotate + 5-Phospho-alpha-D-ribose 1-diphosphate (R01870, EC 2.4.2.10). Catalysed by orotate phosphoribosyltransferase: pyrE (DM80_1369).
6. Orotidine 5'-phosphate <=> UMP. Orotidine 5'-phosphate <=> UMP + CO2 (R00965, EC 4.1.1.23). Catalysed by orotidine-5'-phosphate decarboxylase: pyrF (DM80_1044).

Reaction sequence 90 (genes listed for only part of it):
1. L-Leucine <=> 4-Methyl-2-oxopentanoate. L-Leucine + 2-Oxoglutarate <=> 4-Methyl-2-oxopentanoate + L-Glutamate (R01090, EC 2.6.1.42). Catalysed by branched-chain amino acid aminotransferase: ilvE.
2. 4-Methyl-2-oxopentanoate + Enzyme N6-(lipoyl)lysine => [Dihydrolipoyllysine-residue (2-methylpropanoyl)transferase] S-(3-methylbutanoyl)dihydrolipoyllysine. Reaction R07601 then R07602. No gene is listed for this step.
3. [Dihydrolipoyllysine-residue (2-methylpropanoyl)transferase] S-(3-methylbutanoyl)dihydrolipoyllysine <=> 3-Methylbutanoyl-CoA + Enzyme N6-(dihydrolipoyl)lysine. Reaction R04097. No gene is listed for this step.
4. Enzyme N6-(dihydrolipoyl)lysine <=> Enzyme N6-(lipoyl)lysine. Reaction R07618 (lpdA), as in step 6 of reaction sequence 3.
5. From the product of step 3: 3-Methylbutanoyl-CoA <=> 3-Methylcrotonyl-CoA. 3-Methylbutanoyl-CoA + FAD <=> 3-Methylcrotonyl-CoA + FADH2 (R04095, EC 1.3.8.4, 1.3.8.7). Catalysed by acyl-CoA dehydrogenase: DM80_1410, DM80_3329, DM80_3557, DM80_4484; isovaleryl-CoA dehydrogenase: DM80_4854.
6. 3-Methylcrotonyl-CoA <=> 3-Methylglutaconyl-CoA. ATP + 3-Methylcrotonyl-CoA + HCO3- <=> ADP + Orthophosphate + 3-Methylglutaconyl-CoA (R04138, EC 6.4.1.4). Catalysed by 3-methylcrotonyl-CoA carboxylase alpha subunit: DM80_4857; 3-methylcrotonyl-CoA carboxylase beta subunit: DM80_4855.
7. 3-Methylglutaconyl-CoA <=> (S)-3-Hydroxy-3-methylglutaryl-CoA. (S)-3-Hydroxy-3-methylglutaryl-CoA <=> 3-Methylglutaconyl-CoA + H2O (R02085, EC 4.2.1.18). Catalysed by methylglutaconyl-CoA hydratase: DM80_4856, DM80_5442.
8. (S)-3-Hydroxy-3-methylglutaryl-CoA <=> Acetoacetate. (S)-3-Hydroxy-3-methylglutaryl-CoA <=> Acetyl-CoA + Acetoacetate (R01360, EC 4.1.3.4). Catalysed by hydroxymethylglutaryl-CoA lyase: DM80_1428, DM80_1964, DM80_3310.

Reaction sequence 91 (genes listed for only part of it):
1. L-Lysine <=> D-Lysine (R00460, EC 5.1.1.10). Catalysed by amino-acid racemase: DM80_2824.
2. D-Lysine <=> 6-Amino-2-oxohexanoate (R13034). Catalysed by D-lysine oxidase: DM80_4989, DM80_837.
3. 6-Amino-2-oxohexanoate <=> Delta1-Piperideine-2-carboxylate. 6-Amino-2-oxohexanoate <=> Delta1-Piperideine-2-carboxylate + H2O (R04175). Non-enzymatic.
4. Delta1-Piperideine-2-carboxylate <=> L-Pipecolate. L-Pipecolate + NADP+ <=> Delta1-Piperideine-2-carboxylate + NADPH + H+ (R02203, EC 1.5.1.1, 1.5.1.21). Catalysed by delta1-piperideine-2-carboxylate reductase: DM80_3615; 1-piperideine-2-carboxylate/1-pyrroline-2-carboxylate reductase [NAD(P)H]: DM80_3437.
5. L-Pipecolate <=> (S)-2,3,4,5-Tetrahydropyridine-2-carboxylate. Reaction R08414. No gene is listed for this step.
6. (S)-2,3,4,5-Tetrahydropyridine-2-carboxylate <=> L-2-Aminoadipate 6-semialdehyde. Reaction R02317. No gene is listed for this step.
7. L-2-Aminoadipate 6-semialdehyde <=> L-2-Aminoadipate (R13037). Catalysed by L-aminoadipate-semialdehyde dehydrogenase: DM80_4839.
8. L-2-Aminoadipate <=> 2-Oxoadipate. L-2-Aminoadipate + 2-Oxoglutarate <=> 2-Oxoadipate + L-Glutamate (R01939, EC 2.6.1.39). Catalysed by 2-aminoadipate transaminase: DM80_2611, DM80_4325.
9. 2-Oxoadipate <=> (R)-2-Hydroxyglutarate. Reaction R13011. No gene is listed for this step.
10. (R)-2-Hydroxyglutarate <=> 2-Oxoglutarate (R13036, EC 1.1.-.-). Catalysed by (R)-2-hydroxyglutarate dehydrogenase: DM80_6532.
11. 2-Oxoglutarate <=> Succinate. Reaction R12216. No gene is listed for this step.

Reaction sequence 92 (genes listed for only part of it):
1. Sulfur-carrier protein <=> Adenylyl-[sulfur-carrier protein]. Reaction R07459. No gene is listed for this step.
2. Adenylyl-[sulfur-carrier protein] <=> Thiocarboxy-[sulfur-carrier protein]. Reaction R07461. No gene is listed for this step.
3. New starting compound: Glycine <=> Iminoglycine. Glycine + Oxygen <=> Iminoglycine + Hydrogen peroxide (R07463, EC 1.4.3.19). Catalysed by glycine oxidase: DM80_1267.
4. 1-Deoxy-D-xylulose 5-phosphate + Iminoglycine + Thiocarboxy-[sulfur-carrier protein] <=> 2-[(2R,5Z)-2-Carboxy-4-methylthiazol-5(2H)-ylidene]ethyl phosphate. 1-Deoxy-D-xylulose 5-phosphate + Iminoglycine + Thiocarboxy-[sulfur-carrier protein] <=> 2-[(2R,5Z)-2-Carboxy-4-methylthiazol-5(2H)-ylidene]ethyl phosphate + Sulfur-carrier protein + 2 H2O (R10247, EC 2.8.1.10). Catalysed by thiazole synthase: DM80_1265.
5. 2-[(2R,5Z)-2-Carboxy-4-methylthiazol-5(2H)-ylidene]ethyl phosphate <=> 2-(2-Carboxy-4-methylthiazol-5-yl)ethyl phosphate. Reaction R09977. No gene is listed for this step.
6. New starting compound: Aminoimidazole ribotide <=> 4-Amino-2-methyl-5-(phosphooxymethyl)pyrimidine. Aminoimidazole ribotide + S-Adenosyl-L-methionine <=> 4-Amino-2-methyl-5-(phosphooxymethyl)pyrimidine + 5'-Deoxyadenosine + L-Methionine + Formate + CO (R03472, EC 4.1.99.17). Catalysed by phosphomethylpyrimidine synthase: thiC (DM80_414).
7. 4-Amino-2-methyl-5-(phosphooxymethyl)pyrimidine <=> 4-Amino-5-hydroxymethyl-2-methylpyrimidine diphosphate. ATP + 4-Amino-2-methyl-5-(phosphooxymethyl)pyrimidine <=> ADP + 4-Amino-5-hydroxymethyl-2-methylpyrimidine diphosphate (R04509, EC 2.7.4.7). Catalysed by hydroxymethylpyrimidine/phosphomethylpyrimidine kinase: thiD (DM80_2935), DM80_826.
8. 4-Amino-5-hydroxymethyl-2-methylpyrimidine diphosphate + 2-(2-Carboxy-4-methylthiazol-5-yl)ethyl phosphate <=> Thiamin monophosphate. 4-Amino-5-hydroxymethyl-2-methylpyrimidine diphosphate + 2-(2-Carboxy-4-methylthiazol-5-yl)ethyl phosphate <=> Thiamin monophosphate + Diphosphate + CO2 (R10712, EC 2.5.1.3). Catalysed by thiamine-phosphate pyrophosphorylase: DM80_1264, DM80_4066.
9. Thiamin monophosphate <=> Thiamin diphosphate. ATP + Thiamin monophosphate <=> ADP + Thiamin diphosphate (R00617, EC 2.7.4.16). Catalysed by thiamine-monophosphate kinase: thiL (DM80_1040).

Reaction sequence 93 (genes listed for only part of it):
1. D-Erythrose 4-phosphate <=> 4-Phospho-D-erythronate. Reaction R01825. No gene is listed for this step.
2. 4-Phospho-D-erythronate <=> 2-Oxo-3-hydroxy-4-phosphobutanoate. Reaction R04210. No gene is listed for this step.
3. 2-Oxo-3-hydroxy-4-phosphobutanoate <=> O-Phospho-4-hydroxy-L-threonine. O-Phospho-4-hydroxy-L-threonine + 2-Oxoglutarate <=> 2-Oxo-3-hydroxy-4-phosphobutanoate + L-Glutamate (R05085, EC 2.6.1.52). Catalysed by phosphoserine aminotransferase: serC.
4. O-Phospho-4-hydroxy-L-threonine <=> 2-Amino-3-oxo-4-phosphonooxybutyrate. O-Phospho-4-hydroxy-L-threonine + NAD+ <=> 2-Amino-3-oxo-4-phosphonooxybutyrate + NADH + H+ (R05681, EC 1.1.1.262). Catalysed by 4-hydroxythreonine-4-phosphate dehydrogenase: pdxA (DM80_2206).
5. 2-Amino-3-oxo-4-phosphonooxybutyrate <=> 3-Amino-2-oxopropyl phosphate. 2-Amino-3-oxo-4-phosphonooxybutyrate <=> 3-Amino-2-oxopropyl phosphate + CO2 (R07406, EC 1.1.1.262). Catalysed by 4-hydroxythreonine-4-phosphate dehydrogenase: pdxA.

The pathway described above: Metabolic pathways - Burkholderia multivorans DDS 15A-1
KEGG pathway bmk01100
